357244.4 (emmamglass/PATHGENN): Methane metabolism
Organism: Orientia tsutsugamushi str. Boryong
3 reactions and 3 genes.
The model file names no subsystems; reactions are grouped by the subsystem or pathway that their identifiers have in BiGG, VMH, KEGG or MetaCyc, so a group may be only a fragment of its pathway.
Identifiers like geb:GM18_3695 are KEGG genes, often of other species, which seem to stand in for this genome's matching genes.

- Formate + NADP => NADPH + CO2 in the cytosol. Formate dehydrogenase (NADP+) (EC 1.17.1.10, 1.2.1.43), encoded by geb:GM18_3695.
- CO2 + 3 H+ + Reducedferredoxin <=> CO + H2O + Oxidizedferredoxin in the cytosol. carbon-monoxide,water:ferredoxin oxidoreductase (EC 1.2.7.4), encoded by mig:Metig_1379.
- H4MPT + L-Serine <=> 5,10-Methylenetetrahydromethanopterin + H2O + Glycine in the cytosol. 5,10-methylenetetrahydromethanopterin:glycine hydroxymethyltransferase (EC 2.1.2.-, 2.1.2.1), encoded by ots:OTBS_0253.

Genes: geb:GM18_3695, mig:Metig_1379, ots:OTBS_0253